SRR9222409.asm1 (Gibbons-Lab/2021_microbiome_course_data): Aromatic Compounds Degradation, B Ketoadipate pathway
Organism: an organism or community that the file does not name
6 reactions and 1 gene.
The model file names no subsystems; reactions are grouped by the subsystem or pathway that their identifiers have in BiGG, VMH, KEGG or MetaCyc, so a group may be only a fragment of its pathway.

reaction | equation | compartment | EC | gene rule | PMID
DHSKDH: Dehydroshikimate dehydratase | 3-Dehydroshikimate -> 3,4-Dihydroxybenzoate + H2O | cytosol | 4.2.1.118 | k141_112_134 | -
PCADYOX: Protocatechuate 3 4 dioxygenase | 3,4-Dihydroxybenzoate + O2 -> Cis,cis-Butadiene-1,2,4-tricarboxylate + 2 H+ | cytosol | 1.13.11.3 | - | -
MUCCY_kt: 3 carboxy cis cis muconate cycloisomerase | Cis,cis-Butadiene-1,2,4-tricarboxylate + H+ -> 4-Carboxymuconolactone | cytosol | 5.5.1.2 | - | -
4CMLCL_kt: 4-CARBOXYMUCONOLACTONE-DECARBOXYLASE-RXN | 4-Carboxymuconolactone + H+ -> 5-Oxo-4,5-dihydrofuran-2-acetate + CO2 | cytosol | 4.1.1.44 | - | -
OXOAEL: 3-oxoadipate enol-lactone hydrolase | 5-Oxo-4,5-dihydrofuran-2-acetate + H2O -> 3-Oxoadipate + H+ | cytosol | 3.1.1.24 | - | -
3OADPCOAT: 3-oxoadipate CoA-transferase | 3-Oxoadipate + Succinyl-CoA -> 3-Oxoadipyl-CoA + Succinate | cytosol | 2.8.3.6 | - | -